Valine, leucine and isoleucine degradation in an organism or community that the file does not name
Subsystem of sve_target_model_sco (kaist-sbml/gem), a genome-scale metabolic model of an organism or community that the file does not name. It holds 10 reactions and 14 genes.

1. (S)-Methylmalonate semialdehyde:NAD+ oxidoreductase (R03869)
   H2O + Nicotinamide adenine dinucleotide + (S)-Methylmalonate semialdehyde <=> Nicotinamide adenine dinucleotide - reduced + 2 H+ + Methylmalonate  (cytoplasm)
   Genes: SVEN_RS17835

2. acetyl-CoA:propanoyl-CoA 2-C-acetyltransferase; (R00927)
   Coenzyme A + 2-Methyl-3-acetoacetyl-CoA <=> Acetyl-CoA + Propanoyl-CoA  (cytoplasm)
   Genes: SVEN_RS09860

3. (S)-3-Hydroxy-3-methylglutaryl-CoA hydro-lyase (trans-3-methylglutaconyl-CoA-forming) (R02085)
   H2O + 3-Methylglutaconyl-CoA <=> Hydroxymethylglutaryl-CoA  (cytoplasm)
   Genes: SVEN_RS22845

4. (S)-2-methylbutanoyl-CoA:acceptor 2,3-oxidoreductase (R03172)
   (S)-2-Methylbutanoyl-CoA + A <=> Reduced + trans-2-Methylbut-2-enoyl-CoA  (cytoplasm)
   Genes: SVEN_RS34560

5. (2S,3S)-3-Hydroxy-2-methylbutanoyl-CoA hydro-liase (R04204)
   H2O + trans-2-Methylbut-2-enoyl-CoA <=> (S)-3-Hydroxy-2-methylbutyryl-CoA  (cytoplasm)
   Genes: SVEN_RS28785 or SVEN_RS02310 or SVEN_RS27670 or SVEN_RS15340 or SVEN_RS08145 or SVEN_RS01330 or SVEN_RS00115

6. 2-methylpropanoyl-CoA:(acceptor) 2,3-oxidoreductase (R02661)
   A + Isobutyryl-CoA <=> Reduced + 2-Methylprop-2-enoyl-CoA  (cytoplasm)
   Genes: SVEN_RS34560

7. (S)-3-Hydroxyisobutyryl-CoA hydro-lyase (R04224)
   2-Methylprop-2-enoyl-CoA + H2O <=> (S)-3-Hydroxyisobutyryl-CoA  (cytoplasm)
   Genes: SVEN_RS28785 or SVEN_RS02310 or SVEN_RS27670 or SVEN_RS15340 or SVEN_RS08145 or SVEN_RS01330 or SVEN_RS00115

8. (S)-3-Hydroxyisobutyryl-CoA hydrolase (R05064)
   (S)-3-Hydroxyisobutyryl-CoA + H2O <=> Coenzyme A + H+ + (S)-3-Hydroxyisobutyrate  (cytoplasm)
   Genes: SVEN_RS00970 or SVEN_RS27660

9. 3-Hydroxy-2-methylpropanoate:NAD+ oxidoreductase (R05066)
   H+ + (S)-Methylmalonate semialdehyde + Nicotinamide adenine dinucleotide - reduced <=> Nicotinamide adenine dinucleotide + (S)-3-Hydroxyisobutyrate  (cytoplasm)
   Genes: SVEN_RS21140

10. 3-hydroxyisovaleryl-CoA hydro-lyase (R04137)
   3-Methylbut-2-enoyl-CoA + H2O <=> 3-Hydroxyisovaleryl-CoA  (cytoplasm)
   Genes: SVEN_RS28785 or SVEN_RS02310 or SVEN_RS27670 or SVEN_RS15340 or SVEN_RS08145 or SVEN_RS01330 or SVEN_RS00115